Thiamine metabolism in Klebsiella pneumoniae VAKPC252
Subsystem of AGORA2 Klebsiella pneumoniae VAKPC252, a genome-scale metabolic model of Klebsiella pneumoniae VAKPC252, version 2.01. It holds 11 reactions and 19 genes.
Reactions are grouped by the subsystem they have in other AGORA2 strains.

- 5-amino-1-(5-phospho-D-ribosyl)imidazole + H2O -> 4-Amino-5-hydroxymethyl-2-methylpyrimidine + glycolaldehyde + 0.5 O2 + phosphate in the cytoplasm. 4-amino-5-hydroxymethyl-2-methylpyrimidine synthetase, encoded by HK40_RS01985. MetaNetX MNXR80464.
- 4-Amino-5-hydroxymethyl-2-methylpyrimidine + ATP -> 4-Amino-2-methyl-5-phosphomethylpyrimidine + ADP + H+ in the cytoplasm. hydroxymethylpyrimidine kinase (ATP) (EC 2.7.1.49), encoded by HK40_RS06625. MetaNetX MNXR2985.
- 4-Amino-2-methyl-5-phosphomethylpyrimidine + ATP -> 2-Methyl-4-amino-5-hydroxymethylpyrimidine diphosphate + ADP in the cytoplasm. phosphomethylpyrimidine kinase (EC 2.7.4.7), encoded by HK40_RS06625. MetaNetX MNXR69768.
- 2-Methyl-4-amino-5-hydroxymethylpyrimidine diphosphate + 4-Methyl-5-(2-phosphoethyl)-thiazole + H+ -> Diphosphate + Thiamin monophosphate in the cytoplasm. thiamine-phosphate diphosphorylase (EC 2.5.1.3), encoded by HK40_RS01980. MetaNetX MNXR55960.
- H2O + Thiamin monophosphate -> phosphate + Thiamin in the cytoplasm. Thiamin Phosphatase (EC 3.1.3.1, 3.1.3.100, 3.1.3.2), encoded by WP_002911505.1. KEGG R02135; MetaNetX MNXR104823.
- ATP + Thiamin -> ADP + H+ + Thiamin monophosphate in the cytoplasm. thiamine kinase (EC 2.7.1.89), encoded by WP_004150819.1 or HK40_RS09180 or WP_004146797.1.
- ATP + Thiamin monophosphate -> ADP + Thiamine diphosphate in the cytoplasm. thiamine-phosphate kinase (EC 2.7.4.16), encoded by WP_002891357.1 or HK40_RS15990.
- H2O + Thiamin -> 4-Amino-5-hydroxymethyl-2-methylpyrimidine + 4-Methyl-5-(2-hydroxyethyl)-thiazole + H+ in the cytoplasm. thiaminase (EC 3.5.99.2), encoded by HK40_RS13380 or WP_002894749.1 or WP_004151545.1. MetaNetX MNXR5106.
- 4-Methyl-5-(2-hydroxyethyl)-thiazole + ATP -> 4-Methyl-5-(2-phosphoethyl)-thiazole + ADP + H+ in the cytoplasm. hydroxyethylthiazole kinase (EC 2.7.1.50), encoded by WP_004151131.1 or HK40_RS06620. MetaNetX MNXR2946.
- 5-amino-1-(5-phospho-D-ribosyl)imidazole + H2O + NAD+ -> 4-Amino-2-methyl-5-phosphomethylpyrimidine + 2 Formate + 3 H+ + NADH in the cytoplasm. 4-amino-2-methyl-5-phosphomethylpyrimidine synthetase, no gene assigned. MetaNetX MNXR68362.
- ATP + L-cysteine + 1-deoxy-D-xylulose 5-phosphate + L-tyrosine -> 4-Hydroxy-benzyl alcohol + 4-Methyl-5-(2-phosphoethyl)-thiazole + L-alanine + AMP + CO2 + H2O + H+ + Diphosphate in the cytoplasm. thiazole phosphate synthesis, encoded by HK40_RS01970 and unknown gene and (HK40_RS0127735 or WP_002884183.1) and HK40_RS01975 and unknown gene and WP_002908867.1. MetaNetX MNXR69971.